Glycerophospholipid metabolism in Haemophilus influenzae PittAA (part 1 of 2)
Subsystem of AGORA2 Haemophilus influenzae PittAA, a genome-scale metabolic model of Haemophilus influenzae PittAA, version 2.01. It holds 164 reactions and 14 genes.
Reactions are grouped by the subsystem they have in other AGORA2 strains.

1. 14-methyl-hexa-decanoyl-ACP[acyl-carrier-protein] transferase, EC 2.3.1.180
   14-methyl-hexa-decanoyl-ACP + Coenzyme A ⇌ acyl carrier protein + fa12coa,Anteiso-C17:0 CoA Anteisoheptadecanoyl-CoA  (cytoplasm)
   Genes: CGSHIAA_RS03335

2. 2-methylbutanoyl-CoA[acyl-carrier-protein] transferase, EC 2.3.1.180
   2-methylbutanoyl-CoA(4-) + acyl carrier protein ⇌ 2-methylbutanoyl-ACP,2-methylbutyryl-ACP + Coenzyme A  (cytoplasm)
   Genes: CGSHIAA_RS03335

3. 12-methyl-tetra-decanoyl-ACP[acyl-carrier-protein] transferase, EC 2.3.1.180
   12-methyl-tetra-decanoyl-ACP + Coenzyme A ⇌ acyl carrier protein + fa4coa,Anteiso-C15:0 CoA Anteisopentadecanoyl-CoA  (cytoplasm)
   Genes: CGSHIAA_RS03335

4. 2-methylpropionyl-CoA[acyl-carrier-protein] transferase, EC 2.3.1.180
   acyl carrier protein + isobutyryl-CoA(4-) ⇌ 2-methylpropionyl-ACP,isobutyryl-ACP + Coenzyme A  (cytoplasm)
   Genes: CGSHIAA_RS03335

5. 14-methyl-pentadecanoyl-ACP[acyl-carrier-protein] transferase, EC 2.3.1.180
   14-methyl-pentadecanoyl-ACP + Coenzyme A ⇌ acyl carrier protein + fa6coa,Iso-C16:0 CoA Isohexadecanoyl-CoA  (cytoplasm)
   Genes: CGSHIAA_RS03335

6. 15-methyl-hexa-decanoyl-ACP[acyl-carrier-protein] transferase, EC 2.3.1.180
   15-methyl-hexa-decanoyl-ACP + Coenzyme A ⇌ acyl carrier protein + fa11coa, Iso-C17:0 CoA Isoheptadecanoyl-CoA  (cytoplasm)
   Genes: CGSHIAA_RS03335

7. 13-methyl-tetra-decanoyl-ACP[acyl-carrier-protein] transferase, EC 2.3.1.180
   13-methyl-tetra-decanoyl-ACP + Coenzyme A ⇌ acyl carrier protein + fa3coa,Iso-C15:0 CoA Isopentadecanoyl-CoA  (cytoplasm)
   Genes: CGSHIAA_RS03335

8. 12-methyl-tridecanoyl-ACP[acyl-carrier-protein] transferase, EC 2.3.1.180
   12-methyl-tridecanoyl-ACP + Coenzyme A ⇌ acyl carrier protein + fa1coa,Iso-C14:0 CoA Isotetradecanoyl-CoA  (cytoplasm)
   Genes: CGSHIAA_RS03335

9. 3-methylbutanoyl-CoA[acyl-carrier-protein] transferase, EC 2.3.1.180
   acyl carrier protein + Isovaleryl-CoA ⇌ 3-methylbutanoyl-ACP,isovaleryl-ACP + Coenzyme A  (cytoplasm)
   Genes: CGSHIAA_RS03335

10. hexadecanoyl-ACP[acyl-carrier-protein] transferase, EC 2.3.1.180
   Coenzyme A + Palmitoyl-ACP (n-C16:0ACP) ⇌ acyl carrier protein + Palmitoyl-CoA (n-C16:0CoA)  (cytoplasm)
   Genes: CGSHIAA_RS03335

11. stearyl-ACP[acyl-carrier-protein] transferase, EC 2.3.1.180
   Coenzyme A + Octadecanoyl-ACP (n-C18:0ACP) ⇌ acyl carrier protein + Stearoyl-CoA (n-C18:0CoA)  (cytoplasm)
   Genes: CGSHIAA_RS03335

12. tetradecanoyl-ACP[acyl-carrier-protein] transferase, EC 2.3.1.180
   Coenzyme A + Myristoyl-ACP (n-C14:0ACP) ⇌ acyl carrier protein + Tetradecanoyl-CoA (n-C14:0CoA)  (cytoplasm)
   Genes: CGSHIAA_RS03335

13. myristoyl-1-acylglycerol-3-phosphate O-acyltransferase, EC 2.3.1.51
   1-tetradecanoyl-sn-glycerol 3-phosphate + Tetradecanoyl-CoA (n-C14:0CoA) → Coenzyme A + 1,2-ditetradecanoyl-sn-glycerol 3-phosphate  (cytoplasm)
   Genes: CGSHIAA_RS05375

14. stearoyl-1-acylglycerol-3-phosphate O-acyltransferase, EC 2.3.1.51
   1-octadecanoyl-sn-glycerol 3-phosphate + Stearoyl-CoA (n-C18:0CoA) → Coenzyme A + 1,2-dioctadecanoyl-sn-glycerol 3-phosphate  (cytoplasm)
   Genes: CGSHIAA_RS05375

15. CDP-diacylglycerol synthetase (n-C18:0), EC 2.7.7.41
   CTP + proton + 1,2-dioctadecanoyl-sn-glycerol 3-phosphate → CDP-1,2-dioctadecanoylglycerol + Diphosphate  (cytoplasm)

16. Phosphatidylglycerol synthase (n-C18:0), EC 2.7.8.5
   CDP-1,2-dioctadecanoylglycerol + Glycerol 3-phosphate → CMP + proton + Phosphatidylglycerophosphate (dioctadecanoyl, n-C18:0)  (cytoplasm)
   Genes: CGSHIAA_RS03180

17. phosphatidylglycerol phosphate phosphatase (n-C18:0), EC 3.1.3.27
   Water + Phosphatidylglycerophosphate (dioctadecanoyl, n-C18:0) → Phosphatidylglycerol (dioctadecanoyl, n-C18:0) + hydrogenphosphate  (cytoplasm)
   Genes: CGSHIAA_RS05110 or CGSHIAA_RS01675

18. stearoyl-cardiolipin synthase, EC 2.7.8.-
   2 Phosphatidylglycerol (dioctadecanoyl, n-C18:0) ⇌ cardiolipin (tetraoctadecanoyl, n-C18:0) + Glycerol  (cytoplasm)

19. anteisoheptadecanoyl-cardiolipin synthase, EC 2.7.8.-
   2 Phosphatidylglycerol (14-methyl-hexadecanoyl, anteiso-C17) ⇌ cardiolipin (14-methyl-hexadecanoyl, anteiso-C17) + Glycerol  (cytoplasm)

20. isoheptadecanoyl-cardiolipin synthase, EC 2.7.8.-
   2 Phosphatidylglycerol (15-methyl-hexadecanoyl, iso-C17) ⇌ cardiolipin (15-methyl-hexadecanoyl, iso-C17) + Glycerol  (cytoplasm)

21. Phosphatidylserine syntase (n-C18:0), EC 2.7.8.8
   CDP-1,2-dioctadecanoylglycerol + L-serine → CMP + proton + phosphatidylserine (dioctadecanoyl, n-C18:0)  (cytoplasm)
   Genes: CGSHIAA_RS06700

22. Phosphatidylserine decarboxylase (n-C18:0), EC 4.1.1.65
   proton + phosphatidylserine (dioctadecanoyl, n-C18:0) → Carbon dioxide + phosphatidylethanolamine (dioctadecanoyl, n-C18:0)  (cytoplasm)
   Genes: CGSHIAA_RS03355

23. palmitoyl-1-acylglycerol-3-phosphate O-acyltransferase, EC 2.3.1.51
   1-hexadecanoyl-sn-glycerol 3-phosphate + Palmitoyl-CoA (n-C16:0CoA) → Coenzyme A + 1,2-dihexadecanoyl-sn-glycerol 3-phosphate  (cytoplasm)
   Genes: CGSHIAA_RS05375

24. isotetradecanoyl-1-acylglycerol-3-phosphate O-acyltransferase, EC 2.3.1.51
   1-isotetradecanoyl-sn-glycerol 3-phosphate (12-methyl-tridecanoyl, iso-C14) + fa1coa,Iso-C14:0 CoA Isotetradecanoyl-CoA → Coenzyme A + proton + 1,2-diisotetradecanoyl-sn-glycerol 3-phosphate (12-methyl-tridecanoyl, iso-C14)  (cytoplasm)
   Genes: CGSHIAA_RS05375

25. isotetradecanoyl-glycerol-3-phosphate O-acyltransferase, EC 2.3.1.15
   Glycerol 3-phosphate + proton + fa1coa,Iso-C14:0 CoA Isotetradecanoyl-CoA → 1-isotetradecanoyl-sn-glycerol 3-phosphate (12-methyl-tridecanoyl, iso-C14) + Coenzyme A  (cytoplasm)
   Genes: CGSHIAA_RS05440 or (CGSHIAA_RS03955 and unknown gene)

26. isopentadecanoyl-1-acylglycerol-3-phosphate O-acyltransferase, EC 2.3.1.51
   1-isopentadecanoyl-sn-glycerol 3-phosphate (13-methyl-tetradecanoyl, iso-C15) + fa3coa,Iso-C15:0 CoA Isopentadecanoyl-CoA → Coenzyme A + proton + 1,2-diisopentadecanoyl-sn-glycerol 3-phosphate (13-methyl-tetradecanoyl, iso-C15)  (cytoplasm)
   Genes: CGSHIAA_RS05375

27. isopentadecanoyl-glycerol-3-phosphate O-acyltransferase, EC 2.3.1.15
   Glycerol 3-phosphate + proton + fa3coa,Iso-C15:0 CoA Isopentadecanoyl-CoA → 1-isopentadecanoyl-sn-glycerol 3-phosphate (13-methyl-tetradecanoyl, iso-C15) + Coenzyme A  (cytoplasm)
   Genes: CGSHIAA_RS05440 or (unknown gene and CGSHIAA_RS03955)

28. isoheptadecanoyl-1-acylglycerol-3-phosphate O-acyltransferase, EC 2.3.1.51
   1-isoheptadecanoyl-sn-glycerol 3-phosphate (15-methyl-hexadecanoyl, iso-C17) + fa11coa, Iso-C17:0 CoA Isoheptadecanoyl-CoA → Coenzyme A + 1,2-diisoheptadecanoyl-sn-glycerol 3-phosphate (15-methyl-hexadecanoyl, iso-C17)  (cytoplasm)
   Genes: CGSHIAA_RS05375

29. isoheptadecanoyl-phosphatidate cytidylyltransferase, EC 2.7.7.41
   CTP + proton + 1,2-diisoheptadecanoyl-sn-glycerol 3-phosphate (15-methyl-hexadecanoyl, iso-C17) → CDP-1,2-diisoheptadecanoylglycerol (15-methyl-hexadecanoyl, iso-C17) + Diphosphate  (cytoplasm)

30. isoheptadecanoyl-CDPdiacylglycerolsn-glycerol-3-phosphate 3-phosphatidyltransferase, EC 2.7.8.5
   CDP-1,2-diisoheptadecanoylglycerol (15-methyl-hexadecanoyl, iso-C17) + Glycerol 3-phosphate → CMP + proton + Phosphatidylglycerophosphate (15-methyl-hexadecanoyl, iso-C17)  (cytoplasm)
   Genes: CGSHIAA_RS03180

31. isoheptadecanoyl-Phosphatidylglycerophosphate phosphohydrolase, EC 3.1.3.27
   Water + Phosphatidylglycerophosphate (15-methyl-hexadecanoyl, iso-C17) → Phosphatidylglycerol (15-methyl-hexadecanoyl, iso-C17) + hydrogenphosphate  (cytoplasm)
   Genes: CGSHIAA_RS05110 or CGSHIAA_RS01675

32. isoheptadecanoyl-CDPdiacylglycerol-serine O-phosphatidyltransferase, EC 2.7.8.8
   CDP-1,2-diisoheptadecanoylglycerol (15-methyl-hexadecanoyl, iso-C17) + L-serine → CMP + proton + Phosphatidylserine (15-methyl-hexadecanoyl, iso-C17)  (cytoplasm)
   Genes: CGSHIAA_RS06700

33. isoheptadecanoyl-phosphatidylserine decarboxylase, EC 4.1.1.65
   proton + Phosphatidylserine (15-methyl-hexadecanoyl, iso-C17) → Carbon dioxide + Phosphatidylethanolamine (15-methyl-hexadecanoyl, iso-C17)  (cytoplasm)
   Genes: CGSHIAA_RS03355

34. isoheptadecanoyl-glycerol-3-phosphate O-acyltransferase, EC 2.3.1.15
   Glycerol 3-phosphate + fa11coa, Iso-C17:0 CoA Isoheptadecanoyl-CoA → 1-isoheptadecanoyl-sn-glycerol 3-phosphate (15-methyl-hexadecanoyl, iso-C17) + Coenzyme A  (cytoplasm)
   Genes: CGSHIAA_RS05440 or (CGSHIAA_RS03955 and unknown gene)

35. isohexadecanoyl-1-acylglycerol-3-phosphate O-acyltransferase, EC 2.3.1.51
   1-isohexadecanoyl-sn-glycerol 3-phosphate (14-methyl-pentadecanoyl, iso-C16) + fa6coa,Iso-C16:0 CoA Isohexadecanoyl-CoA → Coenzyme A + proton + 1,2-diisohexadecanoyl-sn-glycerol 3-phosphate (14-methyl-pentadecanoyl, iso-C16)  (cytoplasm)
   Genes: CGSHIAA_RS05375

36. isohexadecanoyl-glycerol-3-phosphate O-acyltransferase, EC 2.3.1.15
   Glycerol 3-phosphate + proton + fa6coa,Iso-C16:0 CoA Isohexadecanoyl-CoA → 1-isohexadecanoyl-sn-glycerol 3-phosphate (14-methyl-pentadecanoyl, iso-C16) + Coenzyme A  (cytoplasm)
   Genes: CGSHIAA_RS05440 or (unknown gene and CGSHIAA_RS03955)

37. anteisopentadecanoyl-1-acylglycerol-3-phosphate O-acyltransferase, EC 2.3.1.51
   1-anteisopentadecanoyl-sn-glycerol 3-phosphate (12-methyl-tetradecanoyl, anteiso-C15) + fa4coa,Anteiso-C15:0 CoA Anteisopentadecanoyl-CoA → Coenzyme A + proton + 1,2-dianteisopentadecanoyl-sn-glycerol 3-phosphate (12-methyl-tetradecanoyl, anteiso-C15)  (cytoplasm)
   Genes: CGSHIAA_RS05375

38. anteisopentadecanoyl-glycerol-3-phosphate O-acyltransferase, EC 2.3.1.15
   fa4coa,Anteiso-C15:0 CoA Anteisopentadecanoyl-CoA + Glycerol 3-phosphate + proton → 1-anteisopentadecanoyl-sn-glycerol 3-phosphate (12-methyl-tetradecanoyl, anteiso-C15) + Coenzyme A  (cytoplasm)
   Genes: CGSHIAA_RS05440 or (CGSHIAA_RS03955 and unknown gene)

39. anteisoheptadecanoyl-1-acylglycerol-3-phosphate O-acyltransferase, EC 2.3.1.51
   1-anteisoheptadecanoyl-sn-glycerol 3-phosphate (14-methyl-hexadecanoyl, anteiso-C17) + fa12coa,Anteiso-C17:0 CoA Anteisoheptadecanoyl-CoA → Coenzyme A + 1,2-dianteisoheptadecanoyl-sn-glycerol 3-phosphate (14-methyl-hexadecanoyl, anteiso-C17)  (cytoplasm)
   Genes: CGSHIAA_RS05375

40. anteisoheptadecanoyl-phosphatidate cytidylyltransferase, EC 2.7.7.41
   CTP + proton + 1,2-dianteisoheptadecanoyl-sn-glycerol 3-phosphate (14-methyl-hexadecanoyl, anteiso-C17) → CDP-1,2-dianteisoheptadecanoylglycerol (14-methyl-hexadecanoyl, anteiso-C17) + Diphosphate  (cytoplasm)

41. anteisoheptadecanoyl-CDPdiacylglycerolsn-glycerol-3-phosphate 3-phosphatidyltransferase, EC 2.7.8.5
   CDP-1,2-dianteisoheptadecanoylglycerol (14-methyl-hexadecanoyl, anteiso-C17) + Glycerol 3-phosphate → CMP + proton + Phosphatidylglycerophosphate (14-methyl-hexadecanoyl, anteiso-C17)  (cytoplasm)
   Genes: CGSHIAA_RS03180

42. anteisoheptadecanoyl-Phosphatidylglycerophosphate phosphohydrolase, EC 3.1.3.27
   Water + Phosphatidylglycerophosphate (14-methyl-hexadecanoyl, anteiso-C17) → Phosphatidylglycerol (14-methyl-hexadecanoyl, anteiso-C17) + hydrogenphosphate  (cytoplasm)
   Genes: CGSHIAA_RS05110 or CGSHIAA_RS01675

43. anteisoheptadecanoyl-CDPdiacylglycerol-serine O-phosphatidyltransferase, EC 2.7.8.8
   CDP-1,2-dianteisoheptadecanoylglycerol (14-methyl-hexadecanoyl, anteiso-C17) + L-serine → CMP + proton + Phosphatidylserine (14-methyl-hexadecanoyl, anteiso-C17)  (cytoplasm)
   Genes: CGSHIAA_RS06700

44. anteisoheptadecanoyl-phosphatidylserine decarboxylase, EC 4.1.1.65
   proton + Phosphatidylserine (14-methyl-hexadecanoyl, anteiso-C17) → Carbon dioxide + Phosphatidylethanolamine (14-methyl-hexadecanoyl, anteiso-C17)  (cytoplasm)
   Genes: CGSHIAA_RS03355

45. anteisoheptadecanoyl-glycerol-3-phosphate O-acyltransferase, EC 2.3.1.15
   fa12coa,Anteiso-C17:0 CoA Anteisoheptadecanoyl-CoA + Glycerol 3-phosphate → 1-anteisoheptadecanoyl-sn-glycerol 3-phosphate (14-methyl-hexadecanoyl, anteiso-C17) + Coenzyme A  (cytoplasm)
   Genes: CGSHIAA_RS05440 or (unknown gene and CGSHIAA_RS03955)

46. 6-carboxyhexanoate-CoA ligase, EC 6.2.1.14
   ATP + Coenzyme A + Pimelate → AMP + Pimeloyl-CoA + Diphosphate  (cytoplasm)

47. diacylglycerol kinase (n-C12:0), EC 2.7.1.107
   1,2-Diacyl-sn-glycerol (didodecanoyl, n-C12:0) + ATP → ADP + proton + 1,2-didodecanoyl-sn-glycerol 3-phosphate  (cytoplasm)
   Genes: CGSHIAA_RS06280

48. diacylglycerol kinase (n-C14:0), EC 2.7.1.107
   1,2-Diacyl-sn-glycerol (ditetradecanoyl, n-C14:0) + ATP → ADP + proton + 1,2-ditetradecanoyl-sn-glycerol 3-phosphate  (cytoplasm)
   Genes: CGSHIAA_RS06280

49. diacylglycerol kinase (n-C14:1), EC 2.7.1.107
   1,2-Diacyl-sn-glycerol (ditetradec-7-enoyl, n-C14:1) + ATP → ADP + proton + 1,2-ditetradec-7-enoyl-sn-glycerol 3-phosphate  (cytoplasm)
   Genes: CGSHIAA_RS06280

50. diacylglycerol kinase (n-C16:0), EC 2.7.1.107
   1,2-Diacyl-sn-glycerol (dihexadecanoyl, n-C16:0) + ATP → ADP + proton + 1,2-dihexadecanoyl-sn-glycerol 3-phosphate  (cytoplasm)
   Genes: CGSHIAA_RS06280

51. diacylglycerol kinase (n-C16:1), EC 2.7.1.107
   1,2-Diacyl-sn-glycerol (dihexadec-9-enoyl, n-C16:1) + ATP → ADP + proton + 1,2-dihexadec-9-enoyl-sn-glycerol 3-phosphate  (cytoplasm)
   Genes: CGSHIAA_RS06280

52. diacylglycerol kinase (n-C18:0), EC 2.7.1.107
   1,2-Diacyl-sn-glycerol (dioctadecanoyl, n-C18:0) + ATP → ADP + proton + 1,2-dioctadecanoyl-sn-glycerol 3-phosphate  (cytoplasm)
   Genes: CGSHIAA_RS06280

53. diacylglycerol kinase (n-C18:1), EC 2.7.1.107
   1,2-Diacyl-sn-glycerol (dioctadec-11-enoyl, n-C18:1) + ATP → ADP + proton + 1,2-dioctadec-11-enoyl-sn-glycerol 3-phosphate  (cytoplasm)
   Genes: CGSHIAA_RS06280

54. Glycerophosphodiester Phosphodiesterase (Glycerophosphocholine), EC 3.1.4.2, 3.1.4.46
   sn-Glycero-3-phosphocholine + Water → Choline + Glycerol 3-phosphate + proton  (cytoplasm)
   Genes: CGSHIAA_RS02115

55. glycerol-3-phosphate acyltransferase (C12:0), EC 2.3.1.15
   Dodecanoyl-ACP (n-C12:0ACP) + Glycerol 3-phosphate → 1-acyl-sn-glycerol 3-phosphate(2-) + acyl carrier protein  (cytoplasm)
   Genes: CGSHIAA_RS05440 or (unknown gene and CGSHIAA_RS03955)

56. 1-tetradecanoyl-sn-glycerol 3-phosphate O-acyltransferase (n-C12:0), EC 2.3.1.51
   1-acyl-sn-glycerol 3-phosphate(2-) + Dodecanoyl-ACP (n-C12:0ACP) → acyl carrier protein + 1,2-didodecanoyl-sn-glycerol 3-phosphate  (cytoplasm)
   Genes: CGSHIAA_RS05375

57. Lysophospholipase L1 (2-acylglycerophosphotidate, n-C12:0), EC 3.1.1.5
   1-acyl-sn-glycerol 3-phosphate(2-) + Water → laurate + Glycerol 3-phosphate + proton  (cytoplasm)
   Genes: CGSHIAA_RS01550

58. glycerol-3-phosphate acyltransferase (C14:0), EC 2.3.1.15
   Glycerol 3-phosphate + Myristoyl-ACP (n-C14:0ACP) → 1-tetradecanoyl-sn-glycerol 3-phosphate + acyl carrier protein  (cytoplasm)
   Genes: CGSHIAA_RS05440 or (unknown gene and CGSHIAA_RS03955)

59. 1-tetradecanoyl-sn-glycerol 3-phosphate O-acyltransferase (n-C14:0), EC 2.3.1.51
   1-tetradecanoyl-sn-glycerol 3-phosphate + Myristoyl-ACP (n-C14:0ACP) → acyl carrier protein + 1,2-ditetradecanoyl-sn-glycerol 3-phosphate  (cytoplasm)
   Genes: CGSHIAA_RS05375

60. Lysophospholipase L1 (2-acylglycerophosphotidate, n-C14:0), EC 3.1.1.5
   1-tetradecanoyl-sn-glycerol 3-phosphate + Water → Glycerol 3-phosphate + proton + tetradecanoate (n-C14:0)  (cytoplasm)
   Genes: CGSHIAA_RS01550

61. glycerol-3-phosphate acyltransferase (C14:1), EC 2.3.1.15
   Glycerol 3-phosphate + cis-tetradec-7-enoyl-[acyl-carrier protein] (n-C14:1) → 1-tetradec-7-enoyl-sn-glycerol 3-phosphate + acyl carrier protein  (cytoplasm)
   Genes: CGSHIAA_RS05440 or (CGSHIAA_RS03955 and unknown gene)

62. 1-tetradec-7-enoyl-sn-glycerol 3-phosphate O-acyltransferase (n-C14:1), EC 2.3.1.51
   1-tetradec-7-enoyl-sn-glycerol 3-phosphate + cis-tetradec-7-enoyl-[acyl-carrier protein] (n-C14:1) → acyl carrier protein + 1,2-ditetradec-7-enoyl-sn-glycerol 3-phosphate  (cytoplasm)
   Genes: CGSHIAA_RS05375

63. Lysophospholipase L1 (2-acylglycerophosphotidate, n-C14:1), EC 3.1.1.5
   1-tetradec-7-enoyl-sn-glycerol 3-phosphate + Water → Glycerol 3-phosphate + proton + tetradecenoate (n-C14:1)  (cytoplasm)
   Genes: CGSHIAA_RS01550

64. glycerol-3-phosphate acyltransferase (C16:0), EC 2.3.1.15
   Glycerol 3-phosphate + Palmitoyl-ACP (n-C16:0ACP) → 1-hexadecanoyl-sn-glycerol 3-phosphate + acyl carrier protein  (cytoplasm)
   Genes: CGSHIAA_RS05440 or (CGSHIAA_RS03955 and unknown gene)

65. 1-hexadecanoyl-sn-glycerol 3-phosphate O-acyltransferase (n-C16:0), EC 2.3.1.51
   1-hexadecanoyl-sn-glycerol 3-phosphate + Palmitoyl-ACP (n-C16:0ACP) → acyl carrier protein + 1,2-dihexadecanoyl-sn-glycerol 3-phosphate  (cytoplasm)
   Genes: CGSHIAA_RS05375

66. Lysophospholipase L1 (2-acylglycerophosphotidate, n-C16:0), EC 3.1.1.5
   1-hexadecanoyl-sn-glycerol 3-phosphate + Water → Glycerol 3-phosphate + proton + Hexadecanoate (n-C16:0)  (cytoplasm)
   Genes: CGSHIAA_RS01550

67. glycerol-3-phosphate acyltransferase (C16:1), EC 2.3.1.15
   Glycerol 3-phosphate + cis-hexadec-9-enoyl-[acyl-carrier protein] (n-C16:1) → 1-hexadec-9-enoyl-sn-glycerol 3-phosphate + acyl carrier protein  (cytoplasm)
   Genes: CGSHIAA_RS05440 or (CGSHIAA_RS03955 and unknown gene)

68. 1-hexadec-7-enoyl-sn-glycerol 3-phosphate O-acyltransferase (n-C16:1), EC 2.3.1.51
   1-hexadec-9-enoyl-sn-glycerol 3-phosphate + cis-hexadec-9-enoyl-[acyl-carrier protein] (n-C16:1) → acyl carrier protein + 1,2-dihexadec-9-enoyl-sn-glycerol 3-phosphate  (cytoplasm)
   Genes: CGSHIAA_RS05375

69. Lysophospholipase L1 (2-acylglycerophosphotidate, n-C16:1), EC 3.1.1.5
   1-hexadec-9-enoyl-sn-glycerol 3-phosphate + Water → Glycerol 3-phosphate + proton + Hexadecenoate (n-C16:1)  (cytoplasm)
   Genes: CGSHIAA_RS01550

70. glycerol-3-phosphate acyltransferase (C18:0), EC 2.3.1.15
   Glycerol 3-phosphate + Octadecanoyl-ACP (n-C18:0ACP) → 1-octadecanoyl-sn-glycerol 3-phosphate + acyl carrier protein  (cytoplasm)
   Genes: CGSHIAA_RS05440 or (CGSHIAA_RS03955 and unknown gene)

71. 1-octadecanoyl-sn-glycerol 3-phosphate O-acyltransferase (n-C18:0), EC 2.3.1.51
   1-octadecanoyl-sn-glycerol 3-phosphate + Octadecanoyl-ACP (n-C18:0ACP) → acyl carrier protein + 1,2-dioctadecanoyl-sn-glycerol 3-phosphate  (cytoplasm)
   Genes: CGSHIAA_RS05375

72. Lysophospholipase L1 (2-acylglycerophosphotidate, n-C18:0), EC 3.1.1.5
   1-octadecanoyl-sn-glycerol 3-phosphate + Water → Glycerol 3-phosphate + proton + octadecanoate (n-C18:0)  (cytoplasm)
   Genes: CGSHIAA_RS01550

73. glycerol-3-phosphate acyltransferase (C18:1), EC 2.3.1.15
   Glycerol 3-phosphate + cis-octadec-11-enoyl-[acyl-carrier protein] (n-C18:1) → 1-octadec-11-enoyl-sn-glycerol 3-phosphate + acyl carrier protein  (cytoplasm)
   Genes: CGSHIAA_RS05440 or (CGSHIAA_RS03955 and unknown gene)

74. 1-octadec-7-enoyl-sn-glycerol 3-phosphate O-acyltransferase (n-C18:1), EC 2.3.1.51
   1-octadec-11-enoyl-sn-glycerol 3-phosphate + cis-octadec-11-enoyl-[acyl-carrier protein] (n-C18:1) → acyl carrier protein + 1,2-dioctadec-11-enoyl-sn-glycerol 3-phosphate  (cytoplasm)
   Genes: CGSHIAA_RS05375

75. Lysophospholipase L1 (2-acylglycerophosphotidate, n-C18:1), EC 3.1.1.5
   1-octadec-11-enoyl-sn-glycerol 3-phosphate + Water → Glycerol 3-phosphate + proton + octadecenoate (n-C18:1)  (cytoplasm)
   Genes: CGSHIAA_RS01550

76. Glycerol-3-Phosphate Dehydrogenase (NAD), EC 1.1.1.94
   Glycerol 3-phosphate + Nicotinamide adenine dinucleotide ⇌ Dihydroxyacetone phosphate + proton + Nicotinamide adenine dinucleotide - reduced  (cytoplasm)
   Genes: CGSHIAA_RS01285

77. glycerol-3-phosphate dehydrogenase (NADP), EC 1.1.1.94
   Glycerol 3-phosphate + Nicotinamide adenine dinucleotide phosphate → Dihydroxyacetone phosphate + proton + Nicotinamide adenine dinucleotide phosphate - reduced  (cytoplasm)
   Genes: CGSHIAA_RS01285

78. glycerol-3-phosphate dehydrogenase (ubiquinone-8), EC 1.1.99.5
   Glycerol 3-phosphate + Ubiquinone-8 → Dihydroxyacetone phosphate + Ubiquinol-8  (cytoplasm)
   Genes: unknown gene and CGSHIAA_RS02130

79. glycerol-3-phosphate dehydrogenase (menaquinone-8), EC 1.1.99.5
   Glycerol 3-phosphate + Menaquinone 8 → Dihydroxyacetone phosphate + Menaquinol 8  (cytoplasm)
   Genes: CGSHIAA_RS02130 and unknown gene

80. glycerol-3-phosphate dehydrogenase (demethylmenaquinone-8), EC 1.1.99.5
   2-Demethylmenaquinone 8 + Glycerol 3-phosphate → 2-Demethylmenaquinol 8 + Dihydroxyacetone phosphate  (cytoplasm)
   Genes: unknown gene and CGSHIAA_RS02130

81. glycerol 3 phosphate dehydrogenase FAD irreversible
   Flavin adenine dinucleotide oxidized + Glycerol 3-phosphate → Dihydroxyacetone phosphate + Flavin adenine dinucleotide reduced  (cytoplasm)
   Genes: CGSHIAA_RS02130